# Sphingolipid metabolism - Escherichia coli O7:K1 IAI39 (ExPEC)
KEGG pathway ect00600
Organism: Escherichia coli O7:K1 IAI39 (ExPEC) (Prokaryotes > Bacteria > Enterobacteria > Escherichia)
Projected from a reference pathway through KEGG orthologs, so not all of it need apply to this organism.
Class: Metabolism > Lipid metabolism

[Reactions]
* Palmitoyl-CoA => 3-Dehydrosphinganine. Palmitoyl-CoA + L-Serine <=> 3-Dehydrosphinganine + CoA + CO2 (R01281, EC 2.3.1.50). Catalysed by serine palmitoyltransferase: ECIAI39_3473.
* 3-Dehydrosphinganine => Oxidized ceramide. 3-Dehydrosphinganine + Acyl-CoA <=> Oxidized ceramide + CoA (R13552, EC 2.3.1.-). Catalysed by bacterial ceramide synthase: yghO (ECIAI39_3469).
* Oxidized ceramide <=> Dihydroceramide (R13564, EC 1.-.-.-). Catalysed by ceramide reductase: ECIAI39_3471.
* Digalactosylceramide => Galactosylceramide. Digalactosylceramide + H2O <=> Galactosylceramide + D-Galactose (R04019, EC 3.2.1.22). Catalysed by alpha-galactosidase: melA (ECIAI39_4543).
* Sulfatide => Galactosylceramide. Sulfatide + H2O <=> Galactosylceramide + Sulfate (R04856, EC 3.1.6.1). Catalysed by arylsulfatase: ECIAI39_0016, aslA (ECIAI39_2989).
* Lactosylceramide => Glucosylceramide. Lactosylceramide + H2O <=> Glucosylceramide + D-Galactose (R03355, EC 3.2.1.23). Catalysed by beta-galactosidase: lacZ (ECIAI39_0334).
* alpha-D-Galactosyl-(1->4)-beta-D-galactosyl-(1->4)-beta-D-glucosyl-(1<->1)-ceramide => Lactosylceramide. alpha-D-Galactosyl-(1->4)-beta-D-galactosyl-(1->4)-beta-D-glucosyl-(1<->1)-ceramide + H2O <=> D-Galactose + Lactosylceramide (R03618, EC 3.2.1.22). Catalysed by alpha-galactosidase: melA.

[Compounds on the reference map, across all species]
L-Serine; Palmitoyl-CoA; N-Acylsphingosine; Sphingosine; Ethanolamine phosphate; Sphingomyelin; Sphinganine; Sphinganine 1-phosphate; Glucosylceramide; Lactosylceramide; Psychosine; Galactosylceramide; 3-Dehydrosphinganine; Ceramide 1-phosphate; D-Glucosylsphingosine; Globoside; Lactosylceramide sulfate; Sphingosyl-phosphocholine; GM3; alpha-D-Galactosyl-(1->4)-beta-D-galactosyl-(1->4)-beta-D-glucosyl-(1<->1)-ceramide; N-Acetyl-D-galactosaminyl-(N-acetylneuraminyl)-D-galactosyl-D-glucosylceramide; D-Galactosyl-N-acetyl-D-galactosaminyl-(N-acetylneuraminyl)-D-galactosyl-D-glucosylceramide; Ceramide 2-aminoethylphosphonate; Ceramide phosphoethanolamine; Sphingosine 1-phosphate; Sulfatide; Digalactosylceramide; Digalactosylceramide sulfate; GM4; GA2; GA1; Dihydroceramide; Phytosphingosine; Phytoceramide; Gangliotriaosylceramide-II3 sulfate

[Related pathways]
* Glycine, serine and threonine metabolism
